SRR9220620.asm1 (Gibbons-Lab/2021_microbiome_course_data): Fatty Acid Metabolism
Organism: an organism or community that the file does not name
141 reactions and 17 genes.
The model file names no subsystems; reactions are grouped by the subsystem or pathway that their identifiers have in BiGG, VMH, KEGG or MetaCyc, so a group may be only a fragment of its pathway.

reaction | equation | compartment | EC | gene rule | PMID
3HPTNCOAR: 3R 3 Hydroxypentanoyl CoA reductase | 3-Hydroxypentoyl-CoA + NADP+ → 3 Oxopentanoyl CoA + H+ + NADPH | cytosol | - | k141_103_80 | -
KAT33: 3 Oxopentanoyl CoA thiolase | 3 Oxopentanoyl CoA + CoA → Acetyl-CoA + Propanoyl-CoA | cytosol | - | k141_103_79 | -
FAS80_L: Fatty acid synthase  n C80   lumped reaction | Acetyl-CoA + 8 H+ + 3 Malonyl CoA + 6 NADPH → 3 CO2 + 4 CoA + 2 H2O + 6 NADP+ + Octanoate (n-C8:0) | cytosol | 2.3.1.85 | k141_108_292 | -
FAS100: Fatty acid synthase  n C100 | 3 H+ + Malonyl CoA + 2 NADPH + Octanoate (n-C8:0) → CO2 + CoA + Decanoate (n-C10:0) + H2O + 2 NADP+ | cytosol | 2.3.1.85 | k141_108_292 | -
FAS120: Fatty acid synthase  n C120 | Decanoate (n-C10:0) + 3 H+ + Malonyl CoA + 2 NADPH → CO2 + CoA + Dodecanoate (n-C12:0) + H2O + 2 NADP+ | cytosol | 2.3.1.85 | k141_108_292 | -
FAS140: Fatty acid synthase  n C140 | Dodecanoate (n-C12:0) + 3 H+ + Malonyl CoA + 2 NADPH → CO2 + CoA + H2O + 2 NADP+ + Tetradecanoate (n-C14:0) | cytosol | 2.3.1.85 | k141_108_292 or k141_132_104 | -
FAO1: Fatty acid oxidation (tetradecanoate) | ATP + 7 CoA + 6 FAD + 6 H2O + 6 NAD+ + Tetradecanoate (n-C14:0) → 7 Acetyl-CoA + AMP + 6 FADH2 + 6 H+ + 6 NADH + Diphosphate | cytosol | - | k141_108_161 and k141_132_5 and k141_132_7 | -
FAS160: Fatty acid synthase  n C160 | 3 H+ + Malonyl CoA + 2 NADPH + Tetradecanoate (n-C14:0) → CO2 + CoA + H2O + Hexadecanoate (n-C16:0) + 2 NADP+ | cytosol | 2.3.1.85 | k141_108_292 | -
FAO2: Fatty acid oxidation (n-C16:0) | ATP + 8 CoA + 7 FAD + 7 H2O + Hexadecanoate (n-C16:0) + 7 NAD+ → 8 Acetyl-CoA + AMP + 7 FADH2 + 7 H+ + 7 NADH + Diphosphate | cytosol | - | k141_108_161 and k141_132_5 and k141_132_7 | -
FAS180: Fatty acid synthase  n C180 | 3 H+ + Hexadecanoate (n-C16:0) + Malonyl CoA + 2 NADPH → CO2 + CoA + H2O + 2 NADP+ + Octadecanoate (n-C18:0) | cytosol | 2.3.1.85 | k141_108_292 | -
FAO3: Fatty acid oxidation (octadecanoate) | ATP + 9 CoA + 8 FAD + 8 H2O + 8 NAD+ + Octadecanoate (n-C18:0) → 9 Acetyl-CoA + AMP + 8 FADH2 + 8 H+ + 8 NADH + Diphosphate | cytosol | - | k141_108_161 and k141_132_5 and k141_132_7 | -
FAS181: Fatty acid synthase  n C181 | 4 H+ + Hexadecanoate (n-C16:0) + Malonyl CoA + 3 NADPH + O2 → CO2 + CoA + 3 H2O + 3 NADP+ + Octadecenoate (n-C18:1) | cytosol | - | k141_108_292 | -
FAO10 | ATP + 9 CoA + 7 FAD + 8 H2O + 8 NAD+ + Octadecenoate (n-C18:1) → 9 Acetyl-CoA + AMP + 7 FADH2 + 8 H+ + 8 NADH + Diphosphate | cytosol | - | k141_108_161 and k141_132_5 and k141_132_7 | -
FAS161: Fatty acid synthase  n C161 | 4 H+ + Malonyl CoA + 3 NADPH + O2 + Tetradecanoate (n-C14:0) → CO2 + CoA + 3 H2O + Hexadecenoate (n-C16:1) + 3 NADP+ | cytosol | - | k141_108_292 | -
FAO11 | ATP + 8 CoA + 6 FAD + 7 H2O + Hexadecenoate (n-C16:1) + 7 NAD+ → 8 Acetyl-CoA + AMP + 6 FADH2 + 7 H+ + 7 NADH + Diphosphate | cytosol | - | k141_108_161 and k141_132_5 and k141_132_7 | -
HMR_0188: Long-Chain-Fatty-Acid Coenzyme A Ligase | ATP + CoA + Dodecanoate (n-C12:0) → AMP + Dodecanoyl-CoA (n-C12:0CoA) + Diphosphate | cytosol | - | k141_108_250 or k141_116_25 or k141_146_43 | -
ACOAD26f: Acyl CoA dehydrogenase  acyl CoA dehydrogenase  oleicyl CoA   C181d9 | FAD + Octadecenoyl-CoA (n-C18:1CoA) ⇌ FADH2 + Trans cis octadeca 2 9 dienoyl CoA | cytosol | - | k141_153_29 | -
ECOAH29: 3 hydroxyacyl CoA dehydratase  3 hydroxy  9Z  octadecenyl CoA | S 3 hydroxy 9Z octadecenyl CoA ⇌ H2O + Trans cis octadeca 2 9 dienoyl CoA | cytosol | - | k141_103_80 or k141_132_9 | -
ECOAH25: 3 hydroxyacyl CoA dehydratase  3 hydroxy  11Z  octadecenyl CoA | 3 hydroxy 11Z octadecenyl CoA ⇌ H2O + Trans cis octadeca 2 11 dienoyl CoA | cytosol | - | k141_103_80 or k141_132_9 | -
ACOAD22f: Acyl CoA dehydrogenase  vaccenyl CoA | FAD + Vaccenyl coenzyme A ⇌ FADH2 + Trans cis octadeca 2 11 dienoyl CoA | cytosol | - | k141_153_29 | -
ECOAH26: 3 hydroxyacyl CoA dehydratase  3 hydroxy  9Z  hexadecenyl CoA | S 3 hydroxy 9Z hexadecenyl CoA ⇌ H2O + (E)-hexadec-2-enoyl-CoA | cytosol | - | k141_103_80 or k141_132_9 | -
ACOAD23f: Acyl CoA dehydrogenase  cis hexadec 9 enoyl CoA | FAD + Hexadecenoyl-CoA (n-C16:1CoA) ⇌ FADH2 + (E)-hexadec-2-enoyl-CoA | cytosol | - | k141_153_29 | -
ECOAH27: 3 hydroxyacyl CoA dehydratase  3 hydroxy  7Z  tetradecenyl CoA | S 3 hydroxy 7Z tetradecenyl CoA ⇌ H2O + Trans cis tetradeca 2 7 dienoyl CoA | cytosol | - | k141_103_80 or k141_132_9 | -
ACOAD24f: Acyl CoA dehydrogenase  cis tetradec 7 enoyl CoA | FAD + Tetradecenoyl-CoA (n-C14:1CoA) ⇌ FADH2 + Trans cis tetradeca 2 7 dienoyl CoA | cytosol | - | k141_153_29 | -
ECOAH28: 3 hydroxyacyl CoA dehydratase  3 hydroxy  5Z  dodedecenyl CoA | S 3 hydroxy 5Z dodedecenyl CoA ⇌ Trans cis dodedeca 2 5 dienoyl CoA + H2O | cytosol | - | k141_103_80 or k141_132_9 | -
ACOAD25f: Acyl CoA dehydrogenase  cis dodedec 5 enoyl CoA  C121d5 | Cis dodedec 5 enoyl CoA + FAD + H+ ⇌ Trans cis dodedeca 2 5 dienoyl CoA + FADH2 | cytosol | - | k141_153_29 | -
ECOAH30: 3 hydroxyacyl CoA dehydratase  3 hydroxy  7Z  hexadecenyl CoA | S 3 hydroxy 7Z hexadecenyl CoA ⇌ H2O + Trans cis hexadeca 2 7 dienoyl CoA | cytosol | - | k141_103_80 or k141_132_9 | -
ACOAD27f: Acyl CoA dehydrogenase  cis hexadec 7 enoyl CoA | FAD + Cis hexadec 7 enoyl CoA ⇌ FADH2 + Trans cis hexadeca 2 7 dienoyl CoA | cytosol | - | k141_153_29 | -
ECOAH31: 3 hydroxyacyl CoA dehydratase  3 hydroxy  5Z  tetradecenyl CoA | 3-hydroxy-(5Z)-dodecenoyl-CoA ⇌ H2O + Trans cis tetradeca 2 5 dienoyl CoA | cytosol | - | k141_103_80 or k141_132_9 | -
ACOAD28f: Acyl CoA dehydrogenase  cis tetradec 5 enoyl CoA | FAD + Cis tetradec 5 enoyl CoATetradecenoyl CoA n C141d5CoA ⇌ FADH2 + Trans cis tetradeca 2 5 dienoyl CoA | cytosol | - | k141_153_29 | -
ECOAH32: 3 hydroxyacyl CoA dehydratase  3 hydroxy  6Z  octadecenyl CoA | S 3 hydroxy 6Z octadecenyl CoA ⇌ H2O + Trans cis octadeca 2 6 dienoyl CoA | cytosol | - | k141_103_80 or k141_132_9 | -
ACOAD29f: Acyl CoA dehydrogenase  petroselenyl CoA | FAD + Petroselenic coenzyme A + 2 H+ ⇌ FADH2 + Trans cis octadeca 2 6 dienoyl CoA | cytosol | - | k141_153_29 | -
ECOAH33: 3 hydroxyacyl CoA dehydratase  3 hydroxy  4Z  hexadecenyl CoA | S 3 hydroxy 4Z hexadecenyl CoA ⇌ H2O + Trans cis hexadeca 2 4 dienoyl CoA | cytosol | - | k141_103_80 or k141_132_9 | -
ACOAD30f: Acyl CoA dehydrogenase  cis hexadec 4 enoyl CoA | FAD + Cis hexadec 4 enoyl CoA + H+ ⇌ FADH2 + Trans cis hexadeca 2 4 dienoyl CoA | cytosol | - | k141_153_29 | -
ECOAH34: 3 hydroxyacyl CoA dehydratase  3 hydroxy  9Z 12Z  octadec dienyl CoA | S 3 hydroxy 9Z 12Z octadecedienyl CoA ⇌ H2O + Trans cis cis octadeca 2 9 12 trienoyl CoA | cytosol | - | k141_103_80 or k141_132_9 | -
ACOAD31f: Acyl CoA dehydrogenase  linoleic coenzyme A | FAD + Linoleic coenzyme A ⇌ FADH2 + Trans cis cis octadeca 2 9 12 trienoyl CoA + 2 H+ | cytosol | - | k141_153_29 | -
ECOAH35: 3 hydroxyacyl CoA dehydratase  3 hydroxy  7Z 10Z  hexadec dienyl CoA | 3-hydroxy-(7Z,10Z)-hexadecadienoyl-CoA ⇌ H2O + Trans cis cis hexadeca 2 7 10 trienoyl CoA | cytosol | - | k141_103_80 or k141_132_9 | -
ACOAD32f: Acyl CoA dehydrogenase  cis cis hexadec 7 10 dienoyl CoA | FAD + Cis cis hexadec 7 10 dienoyl CoA ⇌ FADH2 + Trans cis cis hexadeca 2 7 10 trienoyl CoA | cytosol | - | k141_153_29 | -
ECOAH36: 3 hydroxyacyl CoA dehydratase  3 hydroxy  5Z 8Z  tetradec dienyl CoA | S 3 hydroxy 5Z 8Z tetradecedienyl CoA ⇌ H2O + Trans cis cis tetradec 2 5 8 trienoyl CoA | cytosol | - | k141_103_80 or k141_132_9 | -
ACOAD33f: Acyl CoA dehydrogenase  cis cis tetradec 5 8 dienoyl CoA | FAD + Cis cis tetradec 5 8 dienoyl CoA ⇌ FADH2 + Trans cis cis tetradec 2 5 8 trienoyl CoA | cytosol | - | k141_153_29 | -
ECOAH37: 3 hydroxyacyl CoA dehydratase  3 hydroxy  6Z  dodedecenyl CoA | S 3 hydroxy 6Z dodedecenyl CoA ⇌ Trans cis dodedec 2 6 dienoyl CoA + H2O | cytosol | - | k141_103_80 or k141_132_9 | -
ECOAH38: 3 hydroxyacyl CoA dehydratase  3 hydroxy  4Z  decenyl CoA | 3 Hydroxy 4Z decenoyl CoA ⇌ 2 trans 4 cis decadienoyl CoA + H2O | cytosol | - | k141_103_80 or k141_132_9 | -
24DECOAR: 2 4 dienoyl CoA reductase | 2 trans 4 cis decadienoyl CoA + H+ + NADPH → Trans-Dec-2-enoyl-CoA + NADP+ | cytosol | - | k141_59_60 | -
ACOAD34f: Acyl CoA dehydrogenase  4 cis decenoyl CoA | 4 cis decenoyl CoA + FAD + 2 H+ ⇌ 2 trans 4 cis decadienoyl CoA + FADH2 | cytosol | - | k141_153_29 | -
FACOAL141: Fatty acid  CoA ligase  tetradecenoate | ATP + CoA + Tetradecenoate (n-C14:1) → AMP + Diphosphate + Tetradecenoyl-CoA (n-C14:1CoA) | cytosol | 6.2.1.3 | k141_108_250 or k141_116_25 or k141_146_43 | -
FACOAL181d11tpp: Fatty acid CoA ligase  octadecenoate transport via vectoral Co A coupling | ATP [cytosol] + CoA [cytosol] + H+ [periplasm] + Vaccenic acid [periplasm] → AMP [cytosol] + H+ [cytosol] + Diphosphate [cytosol] + Vaccenyl coenzyme A [cytosol] | several | - | k141_131_6 or k141_146_43 | -
HMR_0260: Palmitoyl Coenzyme A Hydrolase | H2O + Vaccenyl coenzyme A → CoA + H+ + Vaccenic acid | cytosol | - | k141_112_81 | -
FACOAL181d6t2pp: Fatty acid CoA ligase  petroselenic acid transport via vectoral Co A coupling | ATP [cytosol] + CoA [cytosol] + H+ [periplasm] + Petroselaidic acid [periplasm] → AMP [cytosol] + H+ [cytosol] + Diphosphate [cytosol] + Petroselenic coenzyme A [cytosol] | several | - | k141_131_6 or k141_146_43 | -
FACOAL182t2pp: Fatty acid CoA ligase  linoleic acid transport via vectoral Co A coupling | ATP [cytosol] + CoA [cytosol] + H+ [periplasm] + Linoleic acid (all cis C18:2) n-6 [periplasm] → AMP [cytosol] + H+ [cytosol] + Linoleic coenzyme A [cytosol] + Diphosphate [cytosol] | several | - | k141_131_6 or k141_146_43 | -
FACOAE1829Z12Z: Linoleoyl-CoA hydrolase (18:2(9Z,12Z)) | H2O + Linoleic coenzyme A → CoA + H+ + Linoleic acid (all cis C18:2) n-6 | cytosol | 3.1.2.2 | k141_112_81 | -
FACOAL60i: Fatty acid  CoA ligase  hexanoate | ATP + CoA + Hexanoate (n-C6:0) → AMP + Hexanoyl-CoA (n-C6:0CoA) + Diphosphate | cytosol | - | k141_146_43 | -
FACOAL70t2pp: Fatty acid  CoA ligase  heptanoate transport via vectoral Co A coupling | ATP [cytosol] + CoA [cytosol] + H+ [periplasm] + Heptanoate [periplasm] → AMP [cytosol] + H+ [cytosol] + Heptanoyl-COA [cytosol] + Diphosphate [cytosol] | several | - | k141_131_6 or k141_146_43 | -
ACOAD10f: Acyl CoA dehydrogenase  heptanoyl CoA | FAD + Heptanoyl-COA + 2 H+ ⇌ FADH2 + Hep 2 enoyl CoA | cytosol | - | k141_153_29 | -
ECOAH14: 3 hydroxyacyl CoA dehydratase  3 hydroxyheptanoyl CoA | H2O + Hep 2 enoyl CoA ⇌ 3 Hydroxyheptanoyl CoA | cytosol | - | k141_103_80 or k141_132_9 | -
HACD10i: 3 hydroxyacyl CoA dehydrogenase   3 oxoheptaryl CoA | 3 Hydroxyheptanoyl CoA + NAD+ → 3 oxoheptanoyl CoA + H+ + NADH | cytosol | - | k141_103_80 or k141_115_30 | -
KAT10: Acetyl CoA C acyltransferase  3 oxoheptaryl CoA | 3 oxoheptanoyl CoA + CoA → Acetyl-CoA + Pentanoyl-CoA | cytosol | - | k141_103_79 or k141_108_48 | -
FACOAE50: Fatty acid CoA thioesterase  pentanoate | H2O + Pentanoyl-CoA → CoA + H+ + Pentanoate | cytosol | - | k141_112_81 | -
FACOAL50i: Fatty acid  CoA ligase  pentanoate | ATP + CoA + Pentanoate → AMP + Diphosphate + Pentanoyl-CoA | cytosol | - | k141_146_43 | -
FACOAE70: Fatty acid CoA thioesterase  heptanoate | H2O + Heptanoyl-COA → CoA + H+ + Heptanoate | cytosol | - | k141_112_81 | -
FACOAL_70_c: Acyl-CoA synthetase (7:0) | ATP + CoA + Heptanoate → AMP + Heptanoyl-COA + Diphosphate | cytosol | - | k141_146_43 | -
FACOAL90t2pp: Fatty acid  CoA ligase  nonanoic acid transport via vectoral Co A coupling | ATP [cytosol] + CoA [cytosol] + H+ [periplasm] + Nonanoate [periplasm] → AMP [cytosol] + H+ [cytosol] + Nonanoyl CoA [cytosol] + Diphosphate [cytosol] | several | - | k141_131_6 or k141_146_43 | -
ACOAD11f: Acyl CoA dehydrogenase  nonanoyl CoA | FAD + Nonanoyl CoA ⇌ FADH2 + Nona 2 enoyl CoA + 2 H+ | cytosol | - | k141_153_29 | -
ECOAH15: 3 hydroxyacyl CoA dehydratase  3 hydroxynonanoyl CoA | H2O + Nona 2 enoyl CoA ⇌ 3 Hydroxynonanoyl CoA | cytosol | - | k141_103_80 or k141_132_9 | -
HACD11i: 3 hydroxyacyl CoA dehydrogenase  3 oxononaryl CoA | 3 Hydroxynonanoyl CoA + NAD+ → 3 Oxononanoyl CoA + H+ + NADH | cytosol | - | k141_103_80 or k141_115_30 | -
KAT11: Acetyl CoA C acyltransferase  3 oxononaryl CoA | 3 Oxononanoyl CoA + CoA → Acetyl-CoA + Heptanoyl-COA | cytosol | - | k141_103_79 or k141_108_48 | -
FACOAE90: Fatty acid CoA thioesterase  nonanoate | H2O + Nonanoyl CoA → CoA + H+ + Nonanoate | cytosol | - | k141_112_81 | -
FACOAL90i: Fatty acid  CoA ligase  nonanoic acid | ATP + CoA + Nonanoate → AMP + Nonanoyl CoA + Diphosphate | cytosol | - | k141_146_43 | -
FACOALP100t2pp: Fatty acid  CoA ligase  Phenyl decanoate transport via vectoral Co A coupling | ATP [cytosol] + CoA [cytosol] + H+ [periplasm] + 10 Phenyldecanoic acid [periplasm] → AMP [cytosol] + H+ [cytosol] + Phenyl Decanoyl CoA Phe C100CoA [cytosol] + Diphosphate [cytosol] | several | - | k141_131_6 or k141_146_43 | -
ACOAD12f: Acyl CoA dehydrogenase  Phenyldecanoyl CoA | FAD + Phenyl Decanoyl CoA Phe C100CoA + 2 H+ ⇌ FADH2 + Phenyl deca 2 enoyl CoA | cytosol | - | k141_153_29 | -
ECOAH16: 3 hydroxyacyl CoA dehydratase  3 hydroxyphenyldecanoyl CoA | H2O + Phenyl deca 2 enoyl CoA ⇌ 3 Hydroxyphenyldecanoyl CoA | cytosol | - | k141_103_80 or k141_132_9 | -
HACD12i: 3 hydroxyacyl CoA dehydrogenase  3 oxophenydecanoyl CoA | 3 Hydroxyphenyldecanoyl CoA + NAD+ → 3 Oxophenyldecanoyl CoA + H+ + NADH | cytosol | - | k141_103_80 | -
KAT12: Acetyl CoA C acyltransferase  3 oxophenyldecanoyl CoA | 3 Oxophenyldecanoyl CoA + CoA → Acetyl-CoA + Phenyl Octanoyl CoA Phe C80CoA | cytosol | - | k141_103_79 | -
ACOAD14f: Acyl CoA dehydrogenase  Phenyloctanoyl CoA | FAD + Phenyl Octanoyl CoA Phe C80CoA + 2 H+ ⇌ FADH2 + Phenyl octa 2 enoyl CoA | cytosol | - | k141_153_29 | -
ECOAH18: 3 hydroxyacyl CoA dehydratase  3 hydroxyphenyloctanoyl CoA | H2O + Phenyl octa 2 enoyl CoA ⇌ 3 Hydroxyphenyloctanoyl CoA | cytosol | - | k141_103_80 or k141_132_9 | -
HACD14i: 3 hydroxyacyl CoA dehydrogenase  3 oxophenyoctanoyl CoA | 3 Hydroxyphenyloctanoyl CoA + NAD+ → 3 Oxophenyloctanoyl CoA + H+ + NADH | cytosol | - | k141_103_80 | -
KAT14: Acetyl CoA C acyltransferase  3 oxophenyloctanoyl CoA | 3 Oxophenyloctanoyl CoA + CoA → Acetyl-CoA + Phenyl Hexanoyl CoA Phe C160CoA | cytosol | - | k141_103_79 | -
ACOAD16f: Acyl CoA dehydrogenase  Phenylhexanoyl CoA | FAD + Phenyl Hexanoyl CoA Phe C160CoA + 2 H+ ⇌ FADH2 + Phenyl hexa 2 enoyl CoA | cytosol | - | k141_153_29 | -
ECOAH20: 3 hydroxyacyl CoA dehydratase  3 hydroxyphenylhexanoyl CoA | H2O + Phenyl hexa 2 enoyl CoA ⇌ 3 Hydroxyphenylhexanoyl CoA | cytosol | - | k141_103_80 or k141_132_9 | -
HACD16i: 3 hydroxyacyl CoA dehydrogenase  3 oxophenyhexanoyl CoA | 3 Hydroxyphenylhexanoyl CoA + NAD+ → 3 Oxophenylhexanoyl CoA + H+ + NADH | cytosol | - | k141_103_80 | -
KAT16: Acetyl CoA C acyltransferase  3 oxophenylhexanoyl CoA | 3 Oxophenylhexanoyl CoA + CoA → Acetyl-CoA + 4 Phenyl butyryl CoA Phe C4CoA | cytosol | - | k141_103_79 | -
ACOAD18f: Acyl CoA dehydrogenase  Phenylbutyryl CoA | FAD + 4 Phenyl butyryl CoA Phe C4CoA + 2 H+ ⇌ FADH2 + 4 Phenyl but 2 enoyl CoA | cytosol | - | k141_153_29 | -
ECOAH22: 3 hydroxyacyl CoA dehydratase  3 hydroxyphenylbutyryl CoA | H2O + 4 Phenyl but 2 enoyl CoA ⇌ 3 Hydroxyphenylbutanoyl CoA | cytosol | - | k141_103_80 or k141_132_9 | -
HACD18i: 3 hydroxyacyl CoA dehydrogenase  3 oxophenybutyryl CoA | 3 Hydroxyphenylbutanoyl CoA + NAD+ → 3 Oxophenylbutanoyl CoA + H+ + NADH | cytosol | - | k141_103_80 | -
KAT18: Acetyl CoA C acyltransferase  3 oxophenylbutyryl CoA | 3 Oxophenylbutanoyl CoA + CoA → Acetyl-CoA + Phenylacetyl-CoA | cytosol | - | k141_103_79 | -
FACOALP50t2pp: Fatty acid  CoA ligase  Phenyl pentanoate transport via vectoral Co A coupling | ATP [cytosol] + CoA [cytosol] + H+ [periplasm] + 5 phenylvaleric acid [periplasm] → AMP [cytosol] + H+ [cytosol] + Diphosphate [cytosol] + Phenyl Pentanoyl CoA Phe C50CoA [cytosol] | several | - | k141_131_6 or k141_146_43 | -
ACOAD17f: Acyl CoA dehydrogenase  Phenylpentanoyl CoA | FAD + Phenyl Pentanoyl CoA Phe C50CoA + 2 H+ ⇌ FADH2 + Phenyl pent 2 enoyl CoA | cytosol | - | k141_153_29 | -
ECOAH21: 3 hydroxyacyl CoA dehydratase  3 hydroxyphenylpentanoyl CoA | H2O + Phenyl pent 2 enoyl CoA ⇌ 3 Hydroxyphenylpentanoyl CoA | cytosol | - | k141_103_80 or k141_132_9 | -
HACD17i: 3 hydroxyacyl CoA dehydrogenase  3 oxophenypentanoyl CoA | 3 Hydroxyphenylpentanoyl CoA + NAD+ → 3 Oxophenylpentanoyl CoA + H+ + NADH | cytosol | - | k141_103_80 | -
KAT17: Acetyl CoA C acyltransferase  3 oxophenylpentaoyl CoA | 3 Oxophenylpentanoyl CoA + CoA → Acetyl-CoA + 3 Phenyl propionyl CoA Phe C30 CoA | cytosol | - | k141_103_79 | -
ACOAD19f: Acyl CoA dehydrogenase  Phenylpropionyl CoA | FAD + 3 Phenyl propionyl CoA Phe C30 CoA + 2 H+ ⇌ Cinnamoyl CoA + FADH2 | cytosol | - | k141_153_29 | -
CINNMCOAH: Cinnamoyl CoA Hydrolase | Cinnamoyl CoA + H2O → Trans-Cinnamate + CoA + H+ | cytosol | - | - | -
FACOALP60t2pp: Fatty acid  CoA ligase  Phenyl hexanoate transport via vectoral Co A coupling | ATP [cytosol] + CoA [cytosol] + H+ [periplasm] + 6 Phenylhexanoic acid [periplasm] → AMP [cytosol] + H+ [cytosol] + Phenyl Hexanoyl CoA Phe C160CoA [cytosol] + Diphosphate [cytosol] | several | - | k141_131_6 or k141_146_43 | -
FACOALP70t2pp: Fatty acid  CoA ligase  Phenyl heptanoate transport via vectoral Co A coupling | ATP [cytosol] + CoA [cytosol] + H+ [periplasm] + 7 Phenylheptanoic acid [periplasm] → AMP [cytosol] + H+ [cytosol] + Phenyl Heptanoyl CoA Phe C70CoA [cytosol] + Diphosphate [cytosol] | several | - | k141_131_6 or k141_146_43 | -
ACOAD15f: Acyl CoA dehydrogenase  Phenylheptanoyl CoA | FAD + Phenyl Heptanoyl CoA Phe C70CoA + 2 H+ ⇌ FADH2 + Phenyl hepta 2 enoyl CoA | cytosol | - | k141_153_29 | -
ECOAH19: 3 hydroxyacyl CoA dehydratase  3 hydroxyphenylheptanoyl CoA | H2O + Phenyl hepta 2 enoyl CoA ⇌ 3 Hydroxyphenylheptanoyl CoA | cytosol | - | k141_103_80 or k141_132_9 | -
HACD15i: 3 hydroxyacyl CoA dehydrogenase  3 oxophenyheptanoyl CoA | 3 Hydroxyphenylheptanoyl CoA + NAD+ → 3 Oxophenylheptanoyl CoA + H+ + NADH | cytosol | - | k141_103_80 | -
KAT15: Acetyl CoA C acyltransferase  3 oxophenylheptanoyl CoA | 3 Oxophenylheptanoyl CoA + CoA → Acetyl-CoA + Phenyl Pentanoyl CoA Phe C50CoA | cytosol | - | k141_103_79 | -
FACOALP80t2pp: Fatty acid  CoA ligase  Phenyl octanoate transport via vectoral Co A coupling | ATP [cytosol] + CoA [cytosol] + H+ [periplasm] + 8 Phenyloctanoic acid [periplasm] → AMP [cytosol] + H+ [cytosol] + Phenyl Octanoyl CoA Phe C80CoA [cytosol] + Diphosphate [cytosol] | several | - | k141_131_6 or k141_146_43 | -
FACOALP90t2pp: Fatty acid  CoA ligase  Phenyl nonanoate transport via vectoral Co A coupling | ATP [cytosol] + CoA [cytosol] + H+ [periplasm] + 9 Phenylnonanoic acid [periplasm] → AMP [cytosol] + H+ [cytosol] + Phenyl nonanoyl CoA Phe C90CoA [cytosol] + Diphosphate [cytosol] | several | - | k141_131_6 or k141_146_43 | -
ACOAD13f: Acyl CoA dehydrogenase  Phenylnonanoyl CoA | FAD + Phenyl nonanoyl CoA Phe C90CoA + 2 H+ ⇌ FADH2 + Phenyl nona 2 enoyl CoA | cytosol | - | k141_153_29 | -
ECOAH17: 3 hydroxyacyl CoA dehydratase  3 hydroxyphenylnonanoyl CoA | H2O + Phenyl nona 2 enoyl CoA ⇌ 3 Hydroxyphenylnonanoyl CoA | cytosol | - | k141_103_80 or k141_132_9 | -
HACD13i: 3 hydroxyacyl CoA dehydrogenase  3 oxophenynonanoyl CoA | 3 Hydroxyphenylnonanoyl CoA + NAD+ → 3 Oxophenylnonanoyl CoA + H+ + NADH | cytosol | - | k141_103_80 | -
KAT13: Acetyl CoA C acyltransferase  3 oxophenylnonanoyl CoA | 3 Oxophenylnonanoyl CoA + CoA → Acetyl-CoA + Phenyl Heptanoyl CoA Phe C70CoA | cytosol | - | k141_103_79 | -
FACOALT60t2pp: Fatty acid  CoA ligase  6 acetylthiohexanoate transport via vectoral Co A coupling | 6 acetylthiohexanoic acid [periplasm] + ATP [cytosol] + CoA [cytosol] + H+ [periplasm] → 6 Acetylthiohexanoyl CoA [cytosol] + AMP [cytosol] + H+ [cytosol] + Diphosphate [cytosol] | several | - | k141_131_6 or k141_146_43 | -
ACOAD20f: Acyl CoA dehydrogenase  6 acetylthiohexanoyl CoA | 6 Acetylthiohexanoyl CoA + FAD + 2 H+ ⇌ 6 acetylthiohex 2 enoyl CoA + FADH2 | cytosol | - | k141_153_29 | -
ECOAH23: 3 hydroxyacyl CoA dehydratase  3 hydroxy 6 acetylthiohexanoyl CoA | 6 acetylthiohex 2 enoyl CoA + H2O ⇌ 3 Hydroxy 6 acetylthiohexanoyl CoA | cytosol | - | k141_103_80 or k141_132_9 | -
HACD19i: 3 hydroxyacyl CoA dehydrogenase  3 oxo 6acetylthiohexanoyl CoA | 3 Hydroxy 6 acetylthiohexanoyl CoA + NAD+ → 3 Oxo 6 acetylthiohexanoyl CoA + H+ + NADH | cytosol | - | k141_103_80 or k141_115_30 | -
KAT19: Acetyl CoA C acyltransferase  3 oxo 6 acetylthiohexanoyl CoA | 3 Oxo 6 acetylthiohexanoyl CoA + CoA → 4 Acetylthiobutanoyl CoA + Acetyl-CoA | cytosol | - | k141_103_79 or k141_108_48 | -
ACOAD21f: Acyl CoA dehydrogenase  4 acetylthiobutanoyl CoA | 4 Acetylthiobutanoyl CoA + FAD + 2 H+ ⇌ 4 acetylthiobut 2 enoyl CoA + FADH2 | cytosol | - | k141_153_29 | -
ECOAH24: 3 hydroxyacyl CoA dehydratase  3 hydroxy 4 acetylthiobutanoyl CoA | 4 acetylthiobut 2 enoyl CoA + H2O ⇌ 3 Hydroxy 4 acetylthiobutanyl CoA | cytosol | - | k141_103_80 or k141_132_9 | -
HACD20i: 3 hydroxyacyl CoA dehydrogenase  3 oxo  11Z  octadecenyl CoA | 3 hydroxy 11Z octadecenyl CoA + NAD+ → 3 oxo 11Z octadecenyl CoA + H+ + NADH | cytosol | - | k141_103_80 or k141_115_30 | -
KAT20: Acetyl CoA C acyltransferase  cis hexadec 9 enoyl CoA | 3 oxo 11Z octadecenyl CoA + CoA → Acetyl-CoA + Hexadecenoyl-CoA (n-C16:1CoA) | cytosol | - | k141_103_79 or k141_108_48 | -
HACD21i: 3 hydroxyacyl CoA dehydrogenase  3 oxo  9Z  hexadecenyl CoA | S 3 hydroxy 9Z hexadecenyl CoA + NAD+ → 3 oxo 9Z hexadecenyl CoA + H+ + NADH | cytosol | - | k141_103_80 or k141_115_30 | -
KAT21: Acetyl CoA C acyltransferase  cis tetradec 7 enoyl CoA | 3 oxo 9Z hexadecenyl CoA + CoA → Acetyl-CoA + Tetradecenoyl-CoA (n-C14:1CoA) | cytosol | - | k141_103_79 or k141_108_48 | -
HACD22i: 3 hydroxyacyl CoA dehydrogenase  3 oxo  7Z  tetradecenyl CoA | S 3 hydroxy 7Z tetradecenyl CoA + NAD+ → 3 oxo 7Z tetradecenyl CoA + H+ + NADH | cytosol | - | k141_103_80 or k141_115_30 | -
KAT22: Acetyl CoA C acyltransferase  cis dodedec 5 enoyl CoA  C121d5 | 3 oxo 7Z tetradecenyl CoA + CoA → Acetyl-CoA + Cis dodedec 5 enoyl CoA | cytosol | - | k141_103_79 or k141_108_48 | -
HACD23i: 3 hydroxyacyl CoA dehydrogenase  3 oxo  5Z  dodedecenyl CoA | S 3 hydroxy 5Z dodedecenyl CoA + NAD+ → 3 oxo 5Z dodedecenyl CoA + H+ + NADH | cytosol | - | k141_103_80 or k141_115_30 | -
KAT23: Acetyl CoA C acyltransferase  cis dec 3 enoyl CoA  C101d3 | 3 oxo 5Z dodedecenyl CoA + CoA → Acetyl-CoA + 1-decanoyl-CoA | cytosol | - | k141_103_79 or k141_108_48 | -
23CTI1: Decenyl coa cis trans isomerization  cis dec 3 enoyl CoA | 1-decanoyl-CoA → Trans-Dec-2-enoyl-CoA + H+ | cytosol | - | k141_103_80 | -
HACD24i: 3 hydroxyacyl CoA dehydrogenase  3 oxo  9Z  octadecenyl CoA | S 3 hydroxy 9Z octadecenyl CoA + NAD+ → 3 oxo 9Z octadecenyl CoA + H+ + NADH | cytosol | - | k141_103_80 or k141_115_30 | -
KAT24: Acetyl CoA C acyltransferase  cis hexadec 7 enoyl CoA | 3 oxo 9Z octadecenyl CoA + CoA → Acetyl-CoA + Cis hexadec 7 enoyl CoA | cytosol | - | k141_103_79 or k141_108_48 | -
HACD25i: 3 hydroxyacyl CoA dehydrogenase  3 oxo  7Z  hexadecenyl CoA | S 3 hydroxy 7Z hexadecenyl CoA + NAD+ → 3 oxo 7Z hexadecenyl CoA + H+ + NADH | cytosol | - | k141_103_80 or k141_115_30 | -
KAT25: Acetyl CoA C acyltransferase  cis tetradec 5 enoyl CoA | 3 oxo 7Z hexadecenyl CoA + CoA → Acetyl-CoA + Cis tetradec 5 enoyl CoATetradecenoyl CoA n C141d5CoA | cytosol | - | k141_103_79 or k141_108_48 | -
HACD26i: 3 hydroxyacyl CoA dehydrogenase  3 oxo  5Z  tetradecenyl CoA | 3-hydroxy-(5Z)-dodecenoyl-CoA + NAD+ → 3 oxo 5Z tetradecenyl CoA + H+ + NADH | cytosol | - | k141_103_80 or k141_115_30 | -
KAT26: Acetyl CoA C acyltransferase  cis dodedec 3 enoyl CoA  C121d3 | 3 oxo 5Z tetradecenyl CoA + CoA → Acetyl-CoA + Cis dodedec 3 enoyl CoAdodedecenoyl CoA n C121d3CoA | cytosol | - | k141_103_79 or k141_108_48 | -
23CTI2: Dodecenyl coa cis trans isomerization  cis dodec 3 enoyl CoA | Cis dodedec 3 enoyl CoAdodedecenoyl CoA n C121d3CoA → Trans-Dodec-2-enoyl-CoA | cytosol | - | k141_103_80 | -
HACD27i: 3 hydroxyacyl CoA dehydrogenase  3 oxo  6Z  octadecenyl CoA | S 3 hydroxy 6Z octadecenyl CoA + NAD+ → 3 oxo 6Z octadecenyl CoA + H+ + NADH | cytosol | - | k141_103_80 or k141_115_30 | -
KAT27: Acetyl CoA C acyltransferase  cis hexadec 4 enoyl CoA | 3 oxo 6Z octadecenyl CoA + CoA → Acetyl-CoA + Cis hexadec 4 enoyl CoA | cytosol | - | k141_103_79 or k141_108_48 | -
HACD28i: 3 hydroxyacyl CoA dehydrogenase  3 oxo  4Z  hexadecenyl CoA | S 3 hydroxy 4Z hexadecenyl CoA + NAD+ → 3 oxo 4Z hexadecenyl CoA + H+ + NADH | cytosol | - | k141_103_80 or k141_115_30 | -
KAT28: Acetyl CoA C acyltransferase  cis tetradec 2 enoyl CoA | 3 oxo 4Z hexadecenyl CoA + CoA → Acetyl-CoA + Cis tetradec 2 enoyl CoATetradecenoyl CoA n C141 2Z CoA | cytosol | - | k141_103_79 or k141_108_48 | -
CTI1: Cis trans enoyl CoA isomerase  cis tetradec 2 enoyl CoA | Cis tetradec 2 enoyl CoATetradecenoyl CoA n C141 2Z CoA ⇌ Trans-Tetradec-2-enoyl-CoA | cytosol | - | - | -
HACD29i: 3 hydroxyacyl CoA dehydrogenase  3 oxo  9Z 12Z  octadec dienyl CoA | S 3 hydroxy 9Z 12Z octadecedienyl CoA + NAD+ → 3 oxo 9Z 12Z octadec dienyl CoA + H+ + NADH | cytosol | - | k141_103_80 or k141_115_30 | -
KAT29: Acetyl CoA C acyltransferase  cis cis hexadec 7 10 dienoyl CoA | 3 oxo 9Z 12Z octadec dienyl CoA + CoA → Acetyl-CoA + Cis cis hexadec 7 10 dienoyl CoA | cytosol | - | k141_103_79 or k141_108_48 | -
HACD30i: 3 hydroxyacyl CoA dehydrogenase  3 oxo  7Z 10Z  hexadec dienyl CoA | 3-hydroxy-(7Z,10Z)-hexadecadienoyl-CoA + NAD+ → 3-oxo-(7Z,10Z)-hexadecadienoyl-CoA + H+ + NADH | cytosol | - | k141_103_80 or k141_115_30 | -
KAT30: Acetyl CoA C acyltransferase  cis cis tetradec 5 8 dienoyl CoA | 3-oxo-(7Z,10Z)-hexadecadienoyl-CoA + CoA → Acetyl-CoA + Cis cis tetradec 5 8 dienoyl CoA | cytosol | - | k141_103_79 or k141_108_48 | -
HACD31i: 3 hydroxyacyl CoA dehydrogenase  3 oxo  5Z 8Z  tetradec dienyl CoA | S 3 hydroxy 5Z 8Z tetradecedienyl CoA + NAD+ → 3 oxo 5Z 8Z tetradec dienyl CoA + H+ + NADH | cytosol | - | k141_103_80 or k141_115_30 | -
KAT31: Acetyl CoA C acyltransferase  cis cis dodedec 3 6 dienoyl CoA | 3 oxo 5Z 8Z tetradec dienyl CoA + CoA → Acetyl-CoA + Cis cis dodedec 3 6 dienoyl CoA | cytosol | - | k141_103_79 or k141_108_48 | -
23CTI3: Cis trans isomerization  cis trans isomerization  3Z 6Z dodec dienoyl CoA | Cis cis dodedec 3 6 dienoyl CoA → Trans cis dodedec 2 6 dienoyl CoA | cytosol | - | k141_103_80 | -
HACD32i: 3 hydroxyacyl CoA dehydrogenase  3 oxo  6Z  dodedecenyl CoA | S 3 hydroxy 6Z dodedecenyl CoA + NAD+ → 3 oxo 6Z dodedecenyl CoA + H+ + NADH | cytosol | - | k141_103_80 or k141_115_30 | -
KAT32: Acetyl CoA C acyltransferase  4 cis decenoyl CoA | 3 oxo 6Z dodedecenyl CoA + CoA → Acetyl-CoA + 4 cis decenoyl CoA | cytosol | - | k141_103_79 or k141_108_48 | -
HACD33i: 3 hydroxyacyl CoA dehydrogenase  3 oxo  4Z  decenyl CoA | 3 Hydroxy 4Z decenoyl CoA + NAD+ → 3 oxo 4Z decenoyl CoA + H+ + NADH | cytosol | - | k141_103_80 or k141_115_30 | -